Alanine and aspartate metabolism in Campylobacter fetus subsp fetus 006A 0073
Subsystem of AGORA2 Campylobacter fetus subsp fetus 006A 0073, a genome-scale metabolic model of Campylobacter fetus subsp fetus 006A 0073, version 2.01. It holds 8 reactions and 8 genes.

1. Alanine Racemase, EC 5.1.1.1
   L-alanine <=> D-alanine  (cytosol)
   Genes: AVZ35_RS01230

2. D-alanine--D-alanine ligase (EC 6.3.2.4)
   2 D-alanine + ATP => ADP + D-Alanyl-D-alanine + H+ + phosphate  (cytosol)

3. Argininosuccinate Lyase, EC 4.3.2.1
   N(omega)-(L-Arginino)succinate <=> L-arginine + Fumarate  (cytosol)
   Genes: AVZ35_RS08445

4. Argininosuccinate Synthase, EC 6.3.4.5
   L-aspartate + ATP + L-citrulline => AMP + N(omega)-(L-Arginino)succinate + H+ + Diphosphate  (cytosol)
   Genes: AVZ35_RS03950

5. Asparagine Synthase (Glutamine-Hydrolysing), EC 6.3.5.4
   L-aspartate + ATP + L-glutamine + H2O => AMP + L-asparagine + L-glutamate + H+ + Diphosphate  (cytosol)

6. L-Asparagine Amidohydrolase / Cyanoamino Acid Metabolism / Nitrogen Metabolism Ec:3.5.1.1 Ec:3.5.1.38
   L-asparagine + H2O => L-aspartate + Ammonium  (cytosol)
   Genes: AVZ35_RS04425

7. L-aspartase, EC 4.3.1.1
   L-aspartate => Fumarate + Ammonium  (cytosol)
   Genes: AVZ35_RS01280 or AVZ35_RS09160

8. Aspartate Transaminase, EC 2.6.1.1
   2-Oxoglutarate + L-aspartate <=> L-glutamate + Oxaloacetate  (cytosol)
   Genes: AVZ35_RS04025 or AVZ35_RS06160

Genes: AVZ35_RS01230, AVZ35_RS08445, AVZ35_RS03950, AVZ35_RS01280, AVZ35_RS09160, AVZ35_RS04025, AVZ35_RS06160, AVZ35_RS04425